One subsystem of EL (cumbof/muODE), a genome-scale metabolic model of an organism or community that the file does not name: 3 reactions and 10 genes.

1. ATP phosphohydrolase (protein-secreting), EC 7.1.2.2
   H2O + ATP → H+ + ADP + Phosphate  (cytosol)
   Genes: CP001726_1_1042

2. xenobiotic-transporting ATPase, EC 7.6.2.2
   H2O [cytosol] + ATP [cytosol] + Puromycin [cytosol] → H+ [cytosol] + ADP [cytosol] + Phosphate [cytosol] + Puromycin [extracellular space]
   Genes: CP001726_1_1265 or CP001726_1_1361 or CP001726_1_1434 or CP001726_1_1483 or CP001726_1_2311 or CP001726_1_319 or CP001726_1_330 or CP001726_1_336 or CP001726_1_342

3. Clavulanate-exporting ATPase, EC 7.6.2.2
   H2O [cytosol] + ATP [cytosol] + Clavulanate [cytosol] → H+ [cytosol] + ADP [cytosol] + Phosphate [cytosol] + Clavulanate [extracellular space]
   Genes: CP001726_1_1265 or CP001726_1_1361 or CP001726_1_1434 or CP001726_1_1483 or CP001726_1_2311 or CP001726_1_319 or CP001726_1_330 or CP001726_1_336 or CP001726_1_342

Genes: CP001726_1_1042, CP001726_1_1265, CP001726_1_1361, CP001726_1_1434, CP001726_1_1483, CP001726_1_2311, CP001726_1_319, CP001726_1_330, CP001726_1_336, CP001726_1_342

Subsystem: oleandomycin activation/inactivation